One subsystem of iYALi4_balanced (jdtibochab/sensitivityAnalysis), a genome-scale metabolic model of Yarrowia lipolytica CLIB122: 3 reactions.

1. bicarbonate formation
   H2O + CO2 ⇌ H+ + Bicarbonate  (mitochondrion)

2. bicarbonate formation
   H2O + CO2 ⇌ H+ + Bicarbonate  (cytosol)

3. bicarbonate formation
   H2O + CO2 → H+ + Bicarbonate  (extracellular space) Closed in the default model.

Subsystem: Nitrogen metabolism